Sphingolipid metabolism in an organism or community that the file does not name
Subsystem of model_delbrueckii (saranicolesousa/S4WC), a genome-scale metabolic model of an organism or community that the file does not name. It holds 7 reactions and 7 genes.
The model file names no subsystems; reactions are grouped by the subsystem or pathway that their identifiers have in BiGG, VMH, KEGG or MetaCyc, so a group may be only a fragment of its pathway.

- H+ + palmitoyl-CoA(4-) + L-serine zwitterion → 3-dehydrosphinganinium(1+) + CO2 + coenzyme A(4-) in the cytosol. Palmitoyl-CoA:L-serine C-palmitoyltransferase (decarboxylating) (2.3.1.50), encoded by CCE90562.
- 3-dehydrosphinganinium(1+) + H+ + NADPH(4-) → NADP(3-) + sphinganine(1+) in the cytosol. Sphinganine:NADP+ 3-oxidoreductase (1.1.1.102), encoded by CCE92266 or CCE93041.
- 2 H+ + 2 ferrocytochrome b5 + dioxygen + sphinganine(1+) → H2O + 2 ferricytochrome b5 + phytosphingosine(1+) in the cytosol. sphinganine,ferrocytochrome b5:oxygen oxidoreductase (C4-hydroxylating)(1.14.18.5), encoded by CCE92556.
- ATP(4-) + sphinganine(1+) → ADP(3-) + H+ + sphinganine 1-phosphate in the cytosol. ATP:sphinganine 1-phosphotransferase (2.7.1.91), encoded by CCE93789.
- H2O + sphinganine 1-phosphate → phosphate + sphinganine(1+) in the cytosol. 3-sn-phosphatidate phosphohydrolase (3.1.3.4), encoded by CCE93642.
- sphinganine 1-phosphate → O-phosphonatoethanaminium(1-) + hexadecanal in the cytosol. Sphinganine-1-phosphate pamlmitaldehyde-lyase (4.1.2.27), encoded by CCE92560.
- ATP(4-) + sphingosine(1+) → ADP(3-) + H+ + sphingosine 1-phosphate(1-) in the cytosol. ATP:sphingosine 1-phosphotransferase (2.7.1.91), encoded by CCE93789.